Folate biosynthesis in Helicobacter winghamensis ATCC BAA 430
Subsystem of EMBL GEMs Helicobacter winghamensis ATCC BAA 430, a genome-scale metabolic model of Helicobacter winghamensis ATCC BAA 430. It holds 3 reactions and 1 gene.
The model file names no subsystems; reactions are grouped by the subsystem or pathway that their identifiers have in BiGG, VMH, KEGG or MetaCyc, so a group may be only a fragment of its pathway.

- Dihydroneopterin → Glycolaldehyde + 2 Amino 4 hydroxy 6 hydroxymethyl 7 8 dihydropteridine in the cytosol. Dihydroneopterin aldolase, no gene assigned.
- 4-Aminobenzoate + 2 Amino 4 hydroxy 6 hydroxymethyl 7 8 dihydropteridine → Dihydropteroate + H2O in the cytosol. Dihydropteroate synthase, encoded by WP_006801831.1.
- Chorismate + Ammonium → 4-amino-4-deoxychorismate + H2O in the cytosol. PABB (EC 2.6.1.85), no gene assigned.